Nucleotide salvage pathway in Butyrivibrio crossotus DSM 2876
Subsystem of AGORA 1.03 Butyrivibrio crossotus DSM 2876, a genome-scale metabolic model of Butyrivibrio crossotus DSM 2876. It holds 4 reactions and 3 genes.

- Adenine + 5-Phospho-alpha-D-ribose 1-diphosphate -> AMP + Diphosphate in the cytosol. Adenine Phosphoribosyltransferase (EC 2.4.2.7, 2.4.2.8), encoded by 511680.4.peg.922.
- Guanine + 5-Phospho-alpha-D-ribose 1-diphosphate -> GMP + Diphosphate in the cytosol. Guanine Phosphoribosyltransferase (EC 2.4.2.22, 2.4.2.7, 2.4.2.8), encoded by 511680.4.peg.748.
- Hypoxanthine + 5-Phospho-alpha-D-ribose 1-diphosphate -> IMP + Diphosphate in the cytosol. Hypoxanthine Phosphoribosyltransferase (Hypoxanthine) (EC 2.4.2.8), encoded by 511680.4.peg.748.
- 5-Phospho-alpha-D-ribose 1-diphosphate + uracil -> Diphosphate + UMP in the cytosol. uracil phosphoribosyltransferase (EC 2.4.2.9), encoded by 511680.4.peg.1848.

Genes: 511680.4.peg.922, 511680.4.peg.748, 511680.4.peg.1848